Organism: Bos taurus
Category: Metabolic
Propagated by homology from PW038960

Description
A triglyceride (TG, triacylglycerol, TAG, or triacylglyceride) is an ester derived from glycerol and three fatty acids. Triglycerides are the main constituents of body fat in humans and other animals, as well as vegetable fat. They are also present in the blood to enable the bidirectional transference of adipose fat and blood glucose from the liver, and are a major component of human skin oils (Wikipedia). De novo biosynthesis of triglycerides is also known as the phosphatidic acid pathway, and it is mainly associated with the liver and adipose tissue. All membrane-localized enzymes are coloured dark green in the image. First, dihydroxyacetone phosphate (or glycerone phosphate) from glycolysis is used by the cytosolic enzyme glycerol-3-phosphate dehydrogenase [NAD(+)] to synthesize sn-glycerol 3-phosphate. Second, the mitochondrial outer membrane enzyme glycerol-3-phosphate acyltransferase esterifies an acyl-group to the sn-1 position of sn-glycerol 3-phosphate to form 1-acyl-sn-glycerol 3-phosphate (lysophosphatidic acid or LPA). The next three steps are localized to the endoplasmic reticulum membrane. The enzyme 1-acyl-sn-glycerol-3-phosphate acyltransferase converts LPA into phosphatidic acid (1,2-diacyl-sn-glycerol 3-phosphate) by esterifying an acyl-group to the sn-2 position of the glycerol backbone. Next, magnesium-dependent phosphatidate phosphatase catalyzes the conversion of phosphatidic acid into diacylglycerol. Last, the enzyme diacylglycerol O-acyltransferase synthesizes triacylglycerol from diacylglycerol and a fatty acyl-CoA.

Proteins
Glycerol-3-phosphate dehydrogenase [NAD(+)], cytoplasmic (GPD1, Q5EA88); Dihydroxyacetone phosphate acyltransferase (GNPAT, A4IF87); Lipin 1 (LPIN1, E1BPE8); Diacylglycerol O-acyltransferase 1 (DGAT1, Q8MK44); 1-acyl-sn-glycerol-3-phosphate acyltransferase alpha (AGPAT1, Q95JH2)

Metabolites
Anteisoheneicosanoyl-CoA; Coenzyme A; DG(a-21:0/17:0/0:0); Dihydroxyacetone phosphate; Glycerol 3-phosphate; Heptadecanoyl-CoA; Hydrogen Ion; Isododecanoyl-CoA; LPA(a-21:0/0:0); NAD; NADH; PA(a-21:0/17:0); Phosphate; TG(a-21:0/17:0/i-12:0); Water

Reactions
1. NADH + Dihydroxyacetone phosphate + Hydrogen Ion => NAD + Glycerol 3-phosphate; catalyst: Glycerol-3-phosphate dehydrogenase [NAD(+)], cytoplasmic (GPD1)
2. Anteisoheneicosanoyl-CoA + Glycerol 3-phosphate => Coenzyme A + LPA(a-21:0/0:0); catalyst: Dihydroxyacetone phosphate acyltransferase (GNPAT)
3. Transport: LPA(a-21:0/0:0) [Mitochondrial Outer Membrane] => LPA(a-21:0/0:0) [Endoplasmic Reticulum Membrane]
4. Heptadecanoyl-CoA + LPA(a-21:0/0:0) => Coenzyme A + PA(a-21:0/17:0); catalyst: 1-acyl-sn-glycerol-3-phosphate acyltransferase alpha (AGPAT1)
5. Water + PA(a-21:0/17:0) => DG(a-21:0/17:0/0:0) + Phosphate; catalyst: Lipin 1 (LPIN1)
6. Isododecanoyl-CoA + DG(a-21:0/17:0/0:0) => Coenzyme A + TG(a-21:0/17:0/i-12:0); catalyst: Diacylglycerol O-acyltransferase 1 (DGAT1)

Linked pathways
Glycolysis via Dihydroxyacetone phosphate

References
PMID 8944226

Pathway: De Novo Triacylglycerol Biosynthesis TG(a-21:0/17:0/i-12:0) (SMP0110478, PW111521)